CoA synthesis in Escherichia coli FRIK1985
Subsystem of AGORA2 Escherichia coli FRIK1985, a genome-scale metabolic model of Escherichia coli FRIK1985, version 2.01. It holds 13 reactions and 12 genes.

1. ATP:Pantothenate 4-Phosphotransferase (r0578), EC 2.7.1.33
   ATP + pantetheine ⇌ ADP + H+ + Pantetheine 4-phosphate  (cytosol)
   Genes: 1005476.3.4966_7.peg

2. Phosphopantetheine Adenylyltransferase (Ec 2.7.7.3) (PTPAT)
   ATP + H+ + Pantetheine 4-phosphate → Dephospho-CoA + Diphosphate  (cytosol)
   Genes: 1005476.3.4587_15.peg

3. Dephospho Coenzyme A Kinase (DPCOAK), EC 2.7.1.24
   ATP + Dephospho-CoA → ADP + CoA + H+  (cytosol)
   Genes: 1005476.3.276_12.peg

4. 2 dehydropantoate formaldehyde lyase 3 methyl 2 oxobutanoate forming (2DHPL)
   2-Dehydropantoate ⇌ 3-methyl-2-oxobutanoate + formaldehyde  (cytosol)
   Genes: ECFRIK1985_RS27825

5. 3-methyl-2-oxobutanoate hydroxymethyltransferase (MOHMT), EC 2.1.2.11
   3-methyl-2-oxobutanoate + H2O + 5,10-Methylenetetrahydrofolate → 2-Dehydropantoate + 5,6,7,8-Tetrahydrofolate  (cytosol)
   Genes: 1005476.3.308.peg

6. 2-dehydropantoate 2-reductase (DPR), EC 1.1.1.169
   2-Dehydropantoate + H+ + NADPH → NADP+ + (R)-Pantoate  (cytosol)
   Genes: 1005476.3.661.peg

7. pantothenate synthase (PANTS), EC 6.3.2.1
   beta-alanine + ATP + (R)-Pantoate → AMP + H+ + (R)-Pantothenate + Diphosphate  (cytosol)
   Genes: 1005476.3.307.peg

8. Pantothenate Kinase (PNTK), EC 2.7.1.33
   ATP + (R)-Pantothenate → D-4-Phosphopantothenate + ADP + H+  (cytosol)
   Genes: 1005476.3.4966_7.peg

9. Phosphopantothenate-Cysteine Ligase (PPNCL3), EC 6.3.2.-, 6.3.2.5
   D-4-Phosphopantothenate + ATP + L-cysteine → N-((R)-4-Phosphopantothenoyl)-L-cysteine + AMP + H+ + Diphosphate  (cytosol)
   Genes: ECFRIK1985_RS25545

10. Phosphopantothenoylcysteine Decarboxylase (PPCDC), EC 4.1.1.36
   N-((R)-4-Phosphopantothenoyl)-L-cysteine + H+ → CO2 + Pantetheine 4-phosphate  (cytosol)
   Genes: 1005476.3.4592.peg

11. (R)-4-Phosphopantothenate:L-Cysteine Ligase Ec:6.3.2.5 (r0671)
   D-4-Phosphopantothenate + CTP + L-cysteine → N-((R)-4-Phosphopantothenoyl)-L-cysteine + CMP + H+ + Diphosphate  (cytosol)
   Genes: 1005476.3.4592.peg

12. acyl-carrier protein synthase (ACPS1), EC 2.7.8.7
   apoprotein + CoA → acyl carrier protein + H+ + adenosine 3,5-bismonophosphate(4-)  (cytosol)
   Genes: ECFRIK1985_RS19795 or ECFRIK1985_RS07925

13. [acyl-carrier-protein] phosphodiesterase (ACPpds), EC 3.1.4.14
   acyl carrier protein + H2O → apoprotein + H+ + Pantetheine 4-phosphate  (cytosol)
   Genes: ECFRIK1985_RS03635